# Sulfur cycle - Novilysobacter avium
KEGG pathway lavi01320
Organism: Novilysobacter avium (Prokaryotes > Bacteria > other Gammaproteobacteria > Novilysobacter)
Derived from the reference map by orthology, which does not show that the pathway is active here.
Class: Pathway map

Reactions:
* Sulfate => Adenylyl sulfate. ATP + Sulfate <=> Diphosphate + Adenylyl sulfate (R00529, EC 2.7.7.4). Catalysed by bifunctional enzyme CysN/CysC: cysN (INQ42_10525); sulfate adenylyltransferase subunit 2: cysD (INQ42_10520).
* Adenylyl sulfate => 3'-Phosphoadenylyl sulfate. ATP + Adenylyl sulfate <=> ADP + 3'-Phosphoadenylyl sulfate (R00509, EC 2.7.1.25). Catalysed by bifunctional enzyme CysN/CysC: cysN.
* Sulfite => Hydrogen sulfide. Hydrogen sulfide + 3 NADP+ + 3 H2O <=> Sulfite + 3 NADPH + 3 H+ (R00858, EC 1.8.1.2). Catalysed by sulfite reductase (NADPH) flavoprotein alpha-component: INQ42_04075, INQ42_06630.
* Hydrogen sulfide => L-Cysteine. O-Acetyl-L-serine + Hydrogen sulfide <=> L-Cysteine + Acetate (R00897, EC 2.5.1.47). Catalysed by cysteine synthase: INQ42_00485, cysK (INQ42_03415), INQ42_10840.
